EMBL GEMs Bifidobacterium scardovii JCM 12489 DSM 13734: Methylglyoxal Metabolism
Organism: Bifidobacterium scardovii JCM 12489 DSM 13734
4 reactions and 6 genes.
The model file names no subsystems; reactions are grouped by the subsystem or pathway that their identifiers have in BiGG, VMH, KEGG or MetaCyc, so a group may be only a fragment of its pathway.

- Dihydroxyacetone phosphate → Methylglyoxal + Phosphate in the cytosol. Methylglyoxal synthase (EC 4.2.3.3), encoded by WP_081892817.1 (can also be spontaneous).
- H+ + Methylglyoxal + Nicotinamide adenine dinucleotide phosphate - reduced → Acetol + Nicotinamide adenine dinucleotide phosphate in the cytosol. Aldose reductase (methylglyoxal) (EC 1.1.1.-), encoded by BBSC_RS03110 [WP_033518945_1] or BBSC_RS04420 [WP_033519055_1] or BBSC_RS10440 [WP_046726283_1].
- H+ + Methylglyoxal + Nicotinamide adenine dinucleotide - reduced → D-Lactaldehyde + Nicotinamide adenine dinucleotide in the cytosol. D-Lactaldehyde:NAD+ 1-oxidoreductase (EC 1.1.1.79), encoded by BBSC_RS06725 [WP_033516975_1].
- H+ + D-Lactaldehyde + Nicotinamide adenine dinucleotide - reduced ⇌ (R)-Propane-1,2-diol + Nicotinamide adenine dinucleotide in the cytosol. Lacaldehyde reductase (R-propane-1,2-diol forming) (EC 1.1.1.77), encoded by fucO [WP_033519856_1].